Histidine metabolism in Salmonella enterica subsp enterica serovar Newport str CVM 19447
Subsystem of AGORA2 Salmonella enterica subsp enterica serovar Newport str CVM 19447, a genome-scale metabolic model of Salmonella enterica subsp enterica serovar Newport str CVM 19447, version 2.01. It holds 19 reactions and 25 genes.

reaction | equation | compartment | EC | gene rule | PMID
ATPPRT: ATP phosphoribosyltransferase | ATP + 5-Phospho-alpha-D-ribose 1-diphosphate => Diphosphate + 1-(5-Phosphoribosyl)-ATP | cytosol | 2.4.2.17 | 796737.3.2424_1.peg | -
PRATPP: phosphoribosyl-ATP pyrophosphatase | H2O + 1-(5-Phosphoribosyl)-ATP => H+ + Diphosphate + 1-(5-Phosphoribosyl)-AMP | cytosol | 3.6.1.31 | 796737.3.2417_5_4.peg | -
PRAMPC: phosphoribosyl-AMP cyclohydrolase | H2O + 1-(5-Phosphoribosyl)-AMP => 1-(5-Phosphoribosyl)-5-[(5-phosphoribosylamino)methylideneamino]imidazole-4-carboxamide | cytosol | 3.5.4.19 | 796737.3.2417_5_4.peg | -
PRMICI: 1-(5-phosphoribosyl)-5-[(5-phosphoribosylamino)methylideneamino)imidazole-4-carboxamide isomerase | 1-(5-Phosphoribosyl)-5-[(5-phosphoribosylamino)methylideneamino]imidazole-4-carboxamide <=> 5-[(5-phospho-1-deoxyribulos-1-ylamino)methylideneamino]-1-(5-phosphoribosyl)imidazole-4-carboxamide | cytosol | 5.3.1.16 | 796737.3.2419_6.peg | -
IG3PS: Imidazole-glycerol-3-phosphate synthase | L-glutamine + 5-[(5-phospho-1-deoxyribulos-1-ylamino)methylideneamino]-1-(5-phosphoribosyl)imidazole-4-carboxamide => 5-Amino-1-(5-Phospho-D-ribosyl)imidazole-4-carboxamide + D-erythro-1-(Imidazol-4-yl)glycerol 3-phosphate + L-glutamate + H+ | cytosol | 2.4.2.- | 796737.3.2420_7.peg | -
IGPDH: imidazoleglycerol-phosphate dehydratase | D-erythro-1-(Imidazol-4-yl)glycerol 3-phosphate => H2O + 3-(Imidazol-4-yl)-2-oxopropyl phosphate | cytosol | 4.2.1.19 | 796737.3.2421_11_8.peg | -
HSTPTr: Histidinol-phosphate aminotransferase (EC 2.6.1.9) | 2-Oxoglutarate + L-Histidinol phosphate <=> L-glutamate + 3-(Imidazol-4-yl)-2-oxopropyl phosphate | cytosol | 2.6.1.9 | 796737.3.2422_9.peg | -
HISTP: histidinol-phosphatase | H2O + L-Histidinol phosphate => L-Histidinol + phosphate | cytosol | 3.1.3.15 | 796737.3.2421_11_8.peg | -
HISTD: histidinol dehydrogenase | H2O + L-Histidinol + 2 NAD+ => 3 H+ + L-histidine + 2 NADH | cytosol | 1.1.1.23 | 796737.3.2423_15.peg | -
HISD: Histidase | L-histidine => Ammonium + Urocanate | cytosol | 4.3.1.3 | WP_001095225.1 or SEEN447_RS39860 | -
URCN: Urocanase | H2O + Urocanate => 4-Imidazolone-5-propanoate | cytosol | 4.2.1.49 | WP_001115209.1 or SEEN447_RS39855 | -
IZPN: Imidazolonepropionase | 4-Imidazolone-5-propanoate + H2O => N-Formimidoyl-L-glutamate + H+ | cytosol | 3.5.2.7 | WP_001249480.1 or SEEN447_RS39840 | -
FGLU: formimidoylglutamase | N-Formimidoyl-L-glutamate + H2O + H+ => Formamide + L-glutamate | cytosol | 3.5.3.8 | SEEN447_RS39845 or SEEN447_RS37830 | -
HISDC: Histidine Decarboxylase | H+ + L-histidine => CO2 + Histamine | cytosol | 4.1.1.22, 4.1.1.28 | WP_001005548.1 or SEEN447_RS24120 | -
HISTDOX: L-histidinol:NAD+ oxidoreductase | L-Histidinol + NAD+ <=> H+ + L-Histidinal + NADH | cytosol | - | (WP_000009622.1 or SEEN447_RS34805) or (WP_000009622.1 or SEEN447_RS34805) | -
HISTLOX: L-histidinal:NAD+ oxidoreductase | H2O + L-Histidinal + NAD+ => 2 H+ + L-histidine + NADH | cytosol | - | (WP_000009622.1 or SEEN447_RS34805) or (WP_000009622.1 or SEEN447_RS34805) | -
IMACTD: Imidazole Acetaldeyde Dehydrogenase | H2O + imidazole-4-acetaldehyde + NAD+ => 2 H+ + imidazol-4-ylacetate + NADH | cytosol | 1.2.1.3 | WP_000183994.1 or WP_000153505.1 or SEEN447_RS31635 or WP_001097680.1 | -
INHINDH: iad[c] amidohydrolase | H2O + Indole-3-acetamide => indole-3-acetate + Ammonium | cytosol | 3.5.1.4 | SEEN447_RS43800 | -
NFASPAH: N-Formyl-L-aspartate amidohydrolase | H2O + N-Formyl-L-aspartate <=> L-aspartate + Formate | cytosol | - | SEEN447_RS37340 | -